Pathway: Metabolic pathways - Ochotona princeps (American pika) (part 2 of 14)
KEGG pathway opi01100
Organism: Ochotona princeps (American pika) (Eukaryotes > Animals > Mammals > Lagomorpha)
Projected from a reference pathway through KEGG orthologs, so not all of it need apply to this organism.

N-glycan precursor biosynthesis (module M00055, complete in this genome):
(7) (GlcNAc)2 (Man)4 (PP-Dol)1 <=> (GlcNAc)2 (Man)5 (PP-Dol)1. G10526 + GDP-D-mannose <=> G00006 + GDP (R06128, EC 2.4.1.131). Catalysed by alpha-1,2-mannosyltransferase: ALG11.
(8) (GlcNAc)2 (Man)5 (PP-Dol)1 <=> (GlcNAc)2 (Man)6 (PP-Dol)1. Dolichyl phosphate D-mannose + G00006 <=> Dolichyl phosphate + G10595 (R06258, EC 2.4.1.258). Catalysed by alpha-1,3-mannosyltransferase: ALG3 (101527523).
(9) (GlcNAc)2 (Man)6 (PP-Dol)1 <=> (GlcNAc)2 (Man)7 (PP-Dol)1. Dolichyl phosphate D-mannose + G10595 <=> Dolichyl phosphate + G10596 (R06259, EC 2.4.1.259). Catalysed by alpha-1,2-mannosyltransferase: ALG9 (101536087).
(10) (GlcNAc)2 (Man)7 (PP-Dol)1 <=> (GlcNAc)2 (Man)8 (PP-Dol)1. Dolichyl phosphate D-mannose + G10596 <=> Dolichyl phosphate + G10597 (R06260, EC 2.4.1.260). Catalysed by alpha-1,6-mannosyltransferase: ALG12 (101529961).
(11) (GlcNAc)2 (Man)8 (PP-Dol)1 <=> (GlcNAc)2 (Man)9 (PP-Dol)1. Dolichyl phosphate D-mannose + G10597 <=> Dolichyl phosphate + G00007 (R06261, EC 2.4.1.261). Catalysed by alpha-1,2-mannosyltransferase: ALG9.
(12) From the substrate of step 1: Dolichyl phosphate <=> Dolichyl beta-D-glucosyl phosphate. UDP-glucose + Dolichyl phosphate <=> UDP + Dolichyl beta-D-glucosyl phosphate (R01005, EC 2.4.1.117). Catalysed by dolichyl-phosphate beta-glucosyltransferase: ALG5 (101526851).
(13) Dolichyl beta-D-glucosyl phosphate + (GlcNAc)2 (Man)9 (PP-Dol)1 <=> (Glc)1 (GlcNAc)2 (Man)9 (PP-Dol)1. Dolichyl D-glucosyl phosphate + G00007 <=> Dolichyl phosphate + G10598 (R06262, EC 2.4.1.267). Catalysed by alpha-1,3-glucosyltransferase: ALG6 (101534390).
(14) (Glc)1 (GlcNAc)2 (Man)9 (PP-Dol)1 <=> (Glc)2 (GlcNAc)2 (Man)9 (PP-Dol)1. Dolichyl D-glucosyl phosphate + G10598 <=> Dolichyl phosphate + G10599 (R06263, EC 2.4.1.265). Catalysed by alpha-1,3-glucosyltransferase: ALG8 (101525048).
(15) (Glc)2 (GlcNAc)2 (Man)9 (PP-Dol)1 <=> (Glc)3 (GlcNAc)2 (Man)9 (PP-Dol)1. Dolichyl D-glucosyl phosphate + G10599 <=> Dolichyl phosphate + G00008 (R06264, EC 2.4.1.256). Catalysed by alpha-1,2-glucosyltransferase: ALG10 (101525145), 101536621.

Citrate cycle (TCA cycle, Krebs cycle) (module M00009, complete in this genome):
(1) Acetyl-CoA + Oxaloacetate <=> Citrate. Citrate + CoA <=> Acetyl-CoA + H2O + Oxaloacetate (R00351, EC 2.3.3.1). Catalysed by citrate synthase: CS (101520513).
(2) Citrate <=> Isocitrate. Citrate <=> cis-Aconitate + H2O (R01325, EC 4.2.1.3). Catalysed by aconitate hydratase: ACO2 (101517574), ACO1 (101527702). Then: Isocitrate <=> cis-Aconitate + H2O (R01900, EC 4.2.1.3). Catalysed by aconitate hydratase: ACO2, ACO1. Alternatively: Citrate <=> Isocitrate (R01324, EC 4.2.1.3). Catalysed by aconitate hydratase: ACO2, ACO1.
(3) Isocitrate <=> 2-Oxoglutarate. Isocitrate + NADP+ <=> Oxalosuccinate + NADPH + H+ (R01899, EC 1.1.1.42). Catalysed by isocitrate dehydrogenase: IDH2 (101526205), IDH1 (101531220). Then: Oxalosuccinate <=> 2-Oxoglutarate + CO2 (R00268, EC 1.1.1.42). Catalysed by isocitrate dehydrogenase: IDH2, IDH1. Alternatively: Isocitrate + NADP+ <=> 2-Oxoglutarate + CO2 + NADPH + H+ (R00267, EC 1.1.1.42). Catalysed by isocitrate dehydrogenase: IDH2, IDH1. Alternatively: Isocitrate + NAD+ <=> 2-Oxoglutarate + CO2 + NADH + H+ (R00709, EC 1.1.1.41). Catalysed by isocitrate dehydrogenase (NAD+): IDH3G (101521118), IDH3B (101532531), IDH3A (101534104).
(4) 2-Oxoglutarate + Enzyme N6-(lipoyl)lysine => [Dihydrolipoyllysine-residue succinyltransferase] S-succinyldihydrolipoyllysine. 2-Oxoglutarate + Thiamin diphosphate <=> 3-Carboxy-1-hydroxypropyl-ThPP + CO2 (R00621, EC 1.2.4.2). Catalysed by 2-oxoglutarate dehydrogenase E1 component: OGDH (101517968), OGDHL (101530527). Then: 3-Carboxy-1-hydroxypropyl-ThPP + Enzyme N6-(lipoyl)lysine <=> [Dihydrolipoyllysine-residue succinyltransferase] S-succinyldihydrolipoyllysine + Thiamin diphosphate (R03316, EC 1.2.4.2). Catalysed by 2-oxoglutarate dehydrogenase E1 component: OGDH, OGDHL. Alternatively: 2-Oxoglutarate + Enzyme N6-(lipoyl)lysine <=> [Dihydrolipoyllysine-residue succinyltransferase] S-succinyldihydrolipoyllysine + CO2 (R01700, EC 1.2.4.2). Catalysed by 2-oxoglutarate dehydrogenase E1 component: OGDH, OGDHL.
(5) [Dihydrolipoyllysine-residue succinyltransferase] S-succinyldihydrolipoyllysine => Succinyl-CoA + Enzyme N6-(dihydrolipoyl)lysine. Succinyl-CoA + Enzyme N6-(dihydrolipoyl)lysine <=> CoA + [Dihydrolipoyllysine-residue succinyltransferase] S-succinyldihydrolipoyllysine (R02570, EC 2.3.1.61). Catalysed by 2-oxoglutarate dehydrogenase E2 component (dihydrolipoamide succinyltransferase): DLST (101527965).
(6) Enzyme N6-(dihydrolipoyl)lysine <=> Enzyme N6-(lipoyl)lysine. Enzyme N6-(dihydrolipoyl)lysine + NAD+ <=> Enzyme N6-(lipoyl)lysine + NADH + H+ (R07618, EC 1.8.1.4). Catalysed by dihydrolipoyl dehydrogenase: DLD (101531939).
(7) Succinyl-CoA <=> Succinate. GTP + Succinate + CoA <=> GDP + Orthophosphate + Succinyl-CoA (R00432, EC 6.2.1.4). Catalysed by succinyl-CoA synthetase alpha subunit: SUCLG1 (101521814); succinyl-CoA synthetase beta subunit: SUCLA2 (101523401), SUCLG2 (101536165). Alternatively: ITP + Succinate + CoA <=> IDP + Orthophosphate + Succinyl-CoA (R00727, EC 6.2.1.4). Catalysed by succinyl-CoA synthetase alpha subunit: SUCLG1; succinyl-CoA synthetase beta subunit: SUCLA2, SUCLG2.
(8) Succinate <=> Fumarate. Quinone + Succinate <=> Hydroquinone + Fumarate (R02164, EC 1.3.5.1). Catalysed by succinate dehydrogenase (ubiquinone) flavoprotein subunit: SDHA (101533139); succinate dehydrogenase (ubiquinone) iron-sulfur subunit: SDHB (101521494), 101526415; succinate dehydrogenase (ubiquinone) cytochrome b560 subunit: SDHC (101517745); succinate dehydrogenase (ubiquinone) membrane anchor subunit: SDHD (101518296).
(9) Fumarate <=> (S)-Malate. (S)-Malate <=> Fumarate + H2O (R01082, EC 4.2.1.2). Catalysed by fumarate hydratase, class II: FH (101528199).
(10) (S)-Malate <=> Oxaloacetate. (S)-Malate + NAD+ <=> Oxaloacetate + NADH + H+ (R00342, EC 1.1.1.37). Catalysed by malate dehydrogenase: MDH1 (101521295); malate dehydrogenase: MDH2 (101517825).

Glycolysis (Embden-Meyerhof pathway), glucose => pyruvate (module M00001, complete in this genome):
(1) alpha-D-Glucose <=> alpha-D-Glucose 6-phosphate. ATP + alpha-D-Glucose <=> ADP + alpha-D-Glucose 6-phosphate (R01786, EC 2.7.1.1, 2.7.1.2). Catalysed by hexokinase: HK1 (101516172), HKDC1 (101517233), HK2 (101518316), HK3 (101524409); glucokinase: GCK (101521696). Alternatively: alpha-D-Glucose + ADP <=> alpha-D-Glucose 6-phosphate + AMP (R09085, EC 2.7.1.147). Catalysed by ADP-dependent glucokinase: ADPGK (101534336).
(2) alpha-D-Glucose 6-phosphate <=> D-Fructose 6-phosphate (R13199, EC 5.3.1.9). Catalysed by glucose-6-phosphate isomerase: GPI (101526189).
(3) D-Fructose 6-phosphate <=> D-Fructose 1,6-bisphosphate. ATP + D-Fructose 6-phosphate <=> ADP + D-Fructose 1,6-bisphosphate (R00756, EC 2.7.1.11). Catalysed by 6-phosphofructokinase 1: PFKM (101518346), PFKL (101519802), 101529809, PFKP (118759108).
(4) D-Fructose 1,6-bisphosphate <=> Glycerone phosphate + D-Glyceraldehyde 3-phosphate (R01068, EC 4.1.2.13). Catalysed by fructose-bisphosphate aldolase, class I: ALDOC (101517843), ALDOB (101518927), 101520914, ALDOA (101531817).
(5) Glycerone phosphate <=> D-Glyceraldehyde 3-phosphate. D-Glyceraldehyde 3-phosphate <=> Glycerone phosphate (R01015, EC 5.3.1.1). Catalysed by triosephosphate isomerase (TIM): TPI1 (101516616).
(6) D-Glyceraldehyde 3-phosphate <=> 3-Phospho-D-glyceroyl phosphate. D-Glyceraldehyde 3-phosphate + Orthophosphate + NAD+ <=> 3-Phospho-D-glyceroyl phosphate + NADH + H+ (R01061, EC 1.2.1.12). Catalysed by glyceraldehyde 3-phosphate dehydrogenase (phosphorylating): GAPDH (101532174); glyceraldehyde-3-phosphate dehydrogenase (phosphorylating), spermatogenic: GAPDHS (101533771).
(7) 3-Phospho-D-glyceroyl phosphate <=> 3-Phospho-D-glycerate. ATP + 3-Phospho-D-glycerate <=> ADP + 3-Phospho-D-glyceroyl phosphate (R01512, EC 2.7.2.3). Catalysed by phosphoglycerate kinase: PGK2 (101530464), PGK1 (101534570).
(8) 3-Phospho-D-glycerate <=> 2-Phospho-D-glycerate. 2-Phospho-D-glycerate <=> 3-Phospho-D-glycerate (R01518, EC 5.4.2.11). Catalysed by 2,3-bisphosphoglycerate-dependent phosphoglycerate mutase: PGAM1 (101519587), PGAM2 (101522709); bisphosphoglycerate/phosphoglycerate mutase: BPGM (101521357).
(9) 2-Phospho-D-glycerate <=> Phosphoenolpyruvate. 2-Phospho-D-glycerate <=> Phosphoenolpyruvate + H2O (R00658, EC 4.2.1.11). Catalysed by enolase 1/2/3: ENO2 (101517104), 101520871, ENO3 (101523073), ENO1 (101535241).
(10) Phosphoenolpyruvate <=> Pyruvate. ATP + Pyruvate <=> ADP + Phosphoenolpyruvate (R00200, EC 2.7.1.40). Catalysed by pyruvate kinase: PKM (101518016); pyruvate kinase isozymes R/L: PKLR (101534803).

De novo purine biosynthesis, PRPP + glutamine => IMP (module M00048, complete in this genome):
(1) 5-Phospho-alpha-D-ribose 1-diphosphate + L-Glutamine <=> 5-Phosphoribosylamine. 5-Phosphoribosylamine + Diphosphate + L-Glutamate <=> L-Glutamine + 5-Phospho-alpha-D-ribose 1-diphosphate + H2O (R01072, EC 2.4.2.14). Catalysed by amidophosphoribosyltransferase: PPAT (101524729).
(2) 5-Phosphoribosylamine <=> 5'-Phosphoribosylglycinamide. ATP + 5-Phosphoribosylamine + Glycine <=> ADP + Orthophosphate + 5'-Phosphoribosylglycinamide (R04144, EC 6.3.4.13). Catalysed by phosphoribosylamine--glycine ligase / phosphoribosylglycinamide formyltransferase / phosphoribosylformylglycinamidine cyclo-ligase: GART (101529478).
(3) 5'-Phosphoribosylglycinamide <=> 5'-Phosphoribosyl-N-formylglycinamide. 10-Formyltetrahydrofolate + 5'-Phosphoribosylglycinamide <=> Tetrahydrofolate + 5'-Phosphoribosyl-N-formylglycinamide (R04325, EC 2.1.2.2). Catalysed by phosphoribosylamine--glycine ligase / phosphoribosylglycinamide formyltransferase / phosphoribosylformylglycinamidine cyclo-ligase: GART.
(4) 5'-Phosphoribosyl-N-formylglycinamide <=> 2-(Formamido)-N1-(5'-phosphoribosyl)acetamidine. ATP + 5'-Phosphoribosyl-N-formylglycinamide + L-Glutamine + H2O <=> ADP + Orthophosphate + 2-(Formamido)-N1-(5'-phosphoribosyl)acetamidine + L-Glutamate (R04463, EC 6.3.5.3). Catalysed by phosphoribosylformylglycinamidine synthase: PFAS (101534498).
(5) 2-(Formamido)-N1-(5'-phosphoribosyl)acetamidine <=> Aminoimidazole ribotide. ATP + 2-(Formamido)-N1-(5'-phosphoribosyl)acetamidine <=> ADP + Orthophosphate + Aminoimidazole ribotide (R04208, EC 6.3.3.1). Catalysed by phosphoribosylamine--glycine ligase / phosphoribosylglycinamide formyltransferase / phosphoribosylformylglycinamidine cyclo-ligase: GART.
(6) Aminoimidazole ribotide <=> 5-Carboxyamino-1-(5-phospho-D-ribosyl)imidazole. Reaction R07404. No gene is listed for this step.
(7) 5-Carboxyamino-1-(5-phospho-D-ribosyl)imidazole <=> 1-(5-Phospho-D-ribosyl)-5-amino-4-imidazolecarboxylate. Reaction R07405. No gene is listed for this step.
  Alternative to steps 6-7: Aminoimidazole ribotide <=> 1-(5-Phospho-D-ribosyl)-5-amino-4-imidazolecarboxylate. 1-(5-Phospho-D-ribosyl)-5-amino-4-imidazolecarboxylate <=> Aminoimidazole ribotide + CO2 (R04209, EC 4.1.1.21). Catalysed by phosphoribosylaminoimidazole carboxylase / phosphoribosylaminoimidazole-succinocarboxamide synthase: PAICS (101534729).
(8) 1-(5-Phospho-D-ribosyl)-5-amino-4-imidazolecarboxylate <=> 1-(5'-Phosphoribosyl)-5-amino-4-(N-succinocarboxamide)-imidazole. ATP + 1-(5-Phospho-D-ribosyl)-5-amino-4-imidazolecarboxylate + L-Aspartate <=> ADP + Orthophosphate + 1-(5'-Phosphoribosyl)-5-amino-4-(N-succinocarboxamide)-imidazole (R04591, EC 6.3.2.6). Catalysed by phosphoribosylaminoimidazole carboxylase / phosphoribosylaminoimidazole-succinocarboxamide synthase: PAICS.
(9) 1-(5'-Phosphoribosyl)-5-amino-4-(N-succinocarboxamide)-imidazole <=> 1-(5'-Phosphoribosyl)-5-amino-4-imidazolecarboxamide. 1-(5'-Phosphoribosyl)-5-amino-4-(N-succinocarboxamide)-imidazole <=> Fumarate + 1-(5'-Phosphoribosyl)-5-amino-4-imidazolecarboxamide (R04559, EC 4.3.2.2). Catalysed by adenylosuccinate lyase: ADSL (101520440).
(10) 1-(5'-Phosphoribosyl)-5-amino-4-imidazolecarboxamide <=> 1-(5'-Phosphoribosyl)-5-formamido-4-imidazolecarboxamide. 10-Formyltetrahydrofolate + 1-(5'-Phosphoribosyl)-5-amino-4-imidazolecarboxamide <=> Tetrahydrofolate + 1-(5'-Phosphoribosyl)-5-formamido-4-imidazolecarboxamide (R04560, EC 2.1.2.3). Catalysed by phosphoribosylaminoimidazolecarboxamide formyltransferase / IMP cyclohydrolase: ATIC (101526198).
(11) 1-(5'-Phosphoribosyl)-5-formamido-4-imidazolecarboxamide <=> IMP. IMP + H2O <=> 1-(5'-Phosphoribosyl)-5-formamido-4-imidazolecarboxamide (R01127, EC 3.5.4.10). Catalysed by phosphoribosylaminoimidazolecarboxamide formyltransferase / IMP cyclohydrolase: ATIC.

Lysine degradation, lysine => saccharopine => acetoacetyl-CoA (module M00032, complete in this genome):
(1) L-Lysine <=> N6-(L-1,3-Dicarboxypropyl)-L-lysine. N6-(L-1,3-Dicarboxypropyl)-L-lysine + NADP+ + H2O <=> L-Lysine + 2-Oxoglutarate + NADPH + H+ (R00716, EC 1.5.1.8). Catalysed by alpha-aminoadipic semialdehyde synthase: AASS (101536276).
(2) N6-(L-1,3-Dicarboxypropyl)-L-lysine <=> L-2-Aminoadipate 6-semialdehyde. N6-(L-1,3-Dicarboxypropyl)-L-lysine + NAD+ + H2O <=> L-Glutamate + L-2-Aminoadipate 6-semialdehyde + NADH + H+ (R02313, EC 1.5.1.9). Catalysed by alpha-aminoadipic semialdehyde synthase: AASS.
(3) L-2-Aminoadipate 6-semialdehyde <=> L-2-Aminoadipate. L-2-Aminoadipate 6-semialdehyde + NAD+ + H2O <=> L-2-Aminoadipate + NADH + H+ (R03102, EC 1.2.1.31). Catalysed by aldehyde dehydrogenase family 7 member A1: ALDH7A1 (101518224). Alternatively: L-2-Aminoadipate 6-semialdehyde + NADP+ + H2O <=> L-2-Aminoadipate + NADPH + H+ (R03103, EC 1.2.1.31). Catalysed by aldehyde dehydrogenase family 7 member A1: ALDH7A1.
(4) L-2-Aminoadipate <=> 2-Oxoadipate. L-2-Aminoadipate + 2-Oxoglutarate <=> 2-Oxoadipate + L-Glutamate (R01939, EC 2.6.1.39). Catalysed by kynurenine/2-aminoadipate aminotransferase: 101518521, 101529663.
(5) 2-Oxoadipate + Enzyme N6-(lipoyl)lysine => [Dihydrolipoyllysine-residue succinyltransferase] S-glutaryldihydrolipoyllysine. 2-Oxoadipate + Enzyme N6-(lipoyl)lysine <=> [Dihydrolipoyllysine-residue succinyltransferase] S-glutaryldihydrolipoyllysine + CO2 (R01940, EC 1.2.4.-). Catalysed by 2-oxoadipate dehydrogenase E1 component: DHTKD1 (101517371). Alternatively: 2-Oxoadipate + Thiamin diphosphate <=> 4-Carboxy-1-hydroxybutyryl-ThPP + CO2 (R13166, EC 1.2.4.-). Catalysed by 2-oxoadipate dehydrogenase E1 component: DHTKD1. Then: 4-Carboxy-1-hydroxybutyryl-ThPP + Enzyme N6-(lipoyl)lysine <=> [Dihydrolipoyllysine-residue succinyltransferase] S-glutaryldihydrolipoyllysine + Thiamin diphosphate (R13167, EC 1.2.4.-). Catalysed by 2-oxoadipate dehydrogenase E1 component: DHTKD1.
(6) [Dihydrolipoyllysine-residue succinyltransferase] S-glutaryldihydrolipoyllysine => Glutaryl-CoA. Glutaryl-CoA + Enzyme N6-(dihydrolipoyl)lysine <=> CoA + [Dihydrolipoyllysine-residue succinyltransferase] S-glutaryldihydrolipoyllysine (R02571, EC 2.3.1.61). Catalysed by 2-oxoglutarate dehydrogenase E2 component (dihydrolipoamide succinyltransferase): DLST.
  Alternative to steps 5-6: 2-Oxoadipate <=> Glutaryl-CoA. 2-Oxoadipate + CoA + NAD+ <=> Glutaryl-CoA + CO2 + NADH + H+ (R01933, EC 1.2.1.-). Catalysed by dihydrolipoyl dehydrogenase: DLD; 2-oxoglutarate dehydrogenase E2 component (dihydrolipoamide succinyltransferase): DLST; 2-oxoadipate dehydrogenase E1 component: DHTKD1.
(7) New starting compound: Enzyme N6-(dihydrolipoyl)lysine <=> Enzyme N6-(lipoyl)lysine. Reaction R07618 (DLD), as in step 6 of module M00009.
(8) From the product of step 6: Glutaryl-CoA <=> Crotonoyl-CoA. Glutaryl-CoA + Electron-transferring flavoprotein <=> Crotonoyl-CoA + Reduced electron-transferring flavoprotein + CO2 (R02488, EC 1.3.8.6). Catalysed by glutaryl-CoA dehydrogenase: GCDH (101522425).
(9) Crotonoyl-CoA <=> (S)-3-Hydroxybutanoyl-CoA. Reaction R03026 (ECHS1, EHHADH, HADHA), as in step 26 of module M00087.
(10) (S)-3-Hydroxybutanoyl-CoA <=> Acetoacetyl-CoA. Reaction R01975 (HADH, EHHADH), as in step 27 of module M00087.

Leucine degradation, leucine => acetoacetate + acetyl-CoA (module M00036, complete in this genome):
(1) L-Leucine <=> 4-Methyl-2-oxopentanoate. L-Leucine + 2-Oxoglutarate <=> 4-Methyl-2-oxopentanoate + L-Glutamate (R01090, EC 2.6.1.42). Catalysed by branched-chain amino acid aminotransferase: BCAT1 (101524651), BCAT2 (101533136).
(2) 4-Methyl-2-oxopentanoate + Enzyme N6-(lipoyl)lysine => [Dihydrolipoyllysine-residue (2-methylpropanoyl)transferase] S-(3-methylbutanoyl)dihydrolipoyllysine. 4-Methyl-2-oxopentanoate + Thiamin diphosphate <=> 3-Methyl-1-hydroxybutyl-ThPP + CO2 (R07601, EC 1.2.4.4). Catalysed by 2-oxoisovalerate dehydrogenase E1 component subunit alpha: BCKDHA (101532657); 2-oxoisovalerate dehydrogenase E1 component subunit beta: BCKDHB (101516089). Then: 3-Methyl-1-hydroxybutyl-ThPP + Enzyme N6-(lipoyl)lysine <=> [Dihydrolipoyllysine-residue (2-methylpropanoyl)transferase] S-(3-methylbutanoyl)dihydrolipoyllysine + Thiamin diphosphate (R07602, EC 1.2.4.4). Catalysed by 2-oxoisovalerate dehydrogenase E1 component subunit alpha: BCKDHA; 2-oxoisovalerate dehydrogenase E1 component subunit beta: BCKDHB.
(3) [Dihydrolipoyllysine-residue (2-methylpropanoyl)transferase] S-(3-methylbutanoyl)dihydrolipoyllysine <=> 3-Methylbutanoyl-CoA + Enzyme N6-(dihydrolipoyl)lysine. 3-Methylbutanoyl-CoA + Enzyme N6-(dihydrolipoyl)lysine <=> CoA + [Dihydrolipoyllysine-residue (2-methylpropanoyl)transferase] S-(3-methylbutanoyl)dihydrolipoyllysine (R04097, EC 2.3.1.168). Catalysed by 2-oxoisovalerate dehydrogenase E2 component (dihydrolipoyl transacylase): DBT (101516342).
(4) Enzyme N6-(dihydrolipoyl)lysine <=> Enzyme N6-(lipoyl)lysine. Reaction R07618 (DLD), as in step 6 of module M00009.
(5) From the product of step 3: 3-Methylbutanoyl-CoA <=> 3-Methylcrotonyl-CoA. 3-Methylbutanoyl-CoA + FAD <=> 3-Methylcrotonyl-CoA + FADH2 (R04095, EC 1.3.8.4, 1.3.8.7). Catalysed by acyl-CoA dehydrogenase: ACADM; isovaleryl-CoA dehydrogenase: IVD (101519977).
(6) 3-Methylcrotonyl-CoA <=> 3-Methylglutaconyl-CoA. ATP + 3-Methylcrotonyl-CoA + HCO3- <=> ADP + Orthophosphate + 3-Methylglutaconyl-CoA (R04138, EC 6.4.1.4). Catalysed by 3-methylcrotonyl-CoA carboxylase alpha subunit: MCCC1 (101528809); 3-methylcrotonyl-CoA carboxylase beta subunit: MCCC2 (101527970).
(7) 3-Methylglutaconyl-CoA <=> (S)-3-Hydroxy-3-methylglutaryl-CoA. (S)-3-Hydroxy-3-methylglutaryl-CoA <=> 3-Methylglutaconyl-CoA + H2O (R02085, EC 4.2.1.18). Catalysed by methylglutaconyl-CoA hydratase: AUH (101521213).
(8) (S)-3-Hydroxy-3-methylglutaryl-CoA <=> Acetoacetate. (S)-3-Hydroxy-3-methylglutaryl-CoA <=> Acetyl-CoA + Acetoacetate (R01360, EC 4.1.3.4). Catalysed by hydroxymethylglutaryl-CoA lyase: HMGCLL1 (101516726), HMGCL (101527242).

Gluconeogenesis, oxaloacetate => fructose-6P (module M00003, complete in this genome):
(1) Oxaloacetate <=> Phosphoenolpyruvate. GTP + Oxaloacetate <=> GDP + Phosphoenolpyruvate + CO2 (R00431, EC 4.1.1.32). Catalysed by phosphoenolpyruvate carboxykinase (GTP): PCK2 (101523761), PCK1 (101528794). Alternatively: ITP + Oxaloacetate <=> IDP + Phosphoenolpyruvate + CO2 (R00726, EC 4.1.1.32). Catalysed by phosphoenolpyruvate carboxykinase (GTP): PCK2, PCK1.
(2) Phosphoenolpyruvate <=> 2-Phospho-D-glycerate. Reaction R00658 (ENO2, 101520871, ENO3, ENO1), as in step 9 of module M00001.
(3) 2-Phospho-D-glycerate <=> 3-Phospho-D-glycerate. Reaction R01518 (PGAM1, PGAM2, BPGM), as in step 8 of module M00001.
(4) 3-Phospho-D-glycerate <=> 3-Phospho-D-glyceroyl phosphate. Reaction R01512 (PGK2, PGK1), as in step 7 of module M00001.
(5) 3-Phospho-D-glyceroyl phosphate <=> D-Glyceraldehyde 3-phosphate. Reaction R01061 (GAPDH, GAPDHS), as in step 6 of module M00001.
(6) D-Glyceraldehyde 3-phosphate <=> Glycerone phosphate. Reaction R01015 (TPI1), as in step 5 of module M00001.
(7) Glycerone phosphate + D-Glyceraldehyde 3-phosphate <=> D-Fructose 1,6-bisphosphate. Reaction R01068 (ALDOC, ALDOB, 101520914, ALDOA), as in step 4 of module M00001.
(8) D-Fructose 1,6-bisphosphate <=> D-Fructose 6-phosphate. D-Fructose 1,6-bisphosphate + H2O <=> D-Fructose 6-phosphate + Orthophosphate (R00762, EC 3.1.3.11). Catalysed by fructose-1,6-bisphosphatase I: FBP1 (101521820), FBP2 (101522070).

N-glycan biosynthesis, complex type (module M00075, complete in this genome):
(1) (GlcNAc)3 (Man)5 (Asn)1 <=> (GlcNAc)3 (Man)3 (Asn)1. G00013 + 2 H2O <=> G00014 + 2 alpha-D-Mannose (R05984, EC 3.2.1.114). Catalysed by alpha-mannosidase II: MAN2A2 (101522683), MAN2A1 (101535285).
(2) (GlcNAc)3 (Man)3 (Asn)1 <=> (GlcNAc)4 (Man)3 (Asn)1. UDP-N-acetyl-D-glucosamine + G00014 <=> UDP + G00015 (R05985, EC 2.4.1.143). Catalysed by alpha-1,6-mannosyl-glycoprotein beta-1,2-N-acetylglucosaminyltransferase: MGAT2 (101524004).
(3) (GlcNAc)4 (Man)3 (Asn)1 <=> (GlcNAc)5 (Man)3 (Asn)1. UDP-N-acetyl-D-glucosamine + G00015 <=> UDP + G00019 (R05986, EC 2.4.1.144). Catalysed by beta-1,4-mannosyl-glycoprotein beta-1,4-N-acetylglucosaminyltransferase: MGAT3 (101519370), MGAT3 (101527106).
(4) From the product of step 2: (GlcNAc)4 (Man)3 (Asn)1 <=> (GlcNAc)5 (Man)3 (Asn)1. UDP-N-acetyl-D-glucosamine + G00015 <=> UDP + G00020 (R05987, EC 2.4.1.145). Catalysed by alpha-1,3-mannosylglycoprotein beta-1,4-N-acetylglucosaminyltransferase A/B: MGAT4D (101516512), MGAT4A (101522661), MGAT4B (101524141).
(5) (GlcNAc)5 (Man)3 (Asn)1 <=> (GlcNAc)6 (Man)3 (Asn)1. UDP-N-acetyl-D-glucosamine + G00020 <=> UDP + G00021 (R05991, EC 2.4.1.155). Catalysed by alpha-1,3(6)-mannosylglycoprotein beta-1,6-N-acetyl-glucosaminyltransferase: MGAT5 (101529461); mannosyl alpha-1,6-glycoprotein beta-1,6-N-acetyl-glucosaminyltransferase, isozyme B: MGAT5B (101523068).
(6) (GlcNAc)6 (Man)3 (Asn)1 <=> (GlcNAc)7 (Man)3 (Asn)1. UDP-N-acetyl-D-glucosamine + G00021 <=> UDP + G00022 (R05992, EC 2.4.1.201). Catalysed by alpha-1,3-mannosylglycoprotein beta-1,4-N-acetylglucosaminyltransferase C: MGAT4C (101532607).
(7) From the product of step 2: (GlcNAc)4 (Man)3 (Asn)1 <=> Core fucose. GDP-L-fucose + G00015 <=> GDP + Core fucose (R05988, EC 2.4.1.68). Catalysed by glycoprotein 6-alpha-L-fucosyltransferase: FUT8 (101524474).
(8) Core fucose <=> (Gal)2 (GlcNAc)4 (LFuc)1 (Man)3 (Asn)1. 2 UDP-D-galactose + Core fucose <=> 2 UDP + G00017 (R05989, EC 2.4.1.38). Catalysed by beta-1,4-galactosyltransferase 1: B4GALT1 (101522535); beta-1,4-galactosyltransferase 2: B4GALT2 (101526990); beta-1,4-galactosyltransferase 3: B4GALT3 (101536598).
(9) (Gal)2 (GlcNAc)4 (LFuc)1 (Man)3 (Asn)1 <=> DS 3. 2 CMP-N-acetylneuraminate + G00017 <=> 2 CMP + DS 3 (R05990, EC 2.4.3.1). Catalysed by beta-galactoside alpha-2,6-sialyltransferase (sialyltransferase 1): ST6GAL1 (101531549).

Adenine ribonucleotide degradation, AMP => Urate (module M00958, complete in this genome):
(1) AMP <=> IMP. AMP + H2O <=> IMP + Ammonia (R00181, EC 3.5.4.6). Catalysed by AMP deaminase: AMPD2 (101524692), AMPD3 (101528426), AMPD1 (101529928).
(2) IMP <=> Inosine. IMP + H2O <=> Inosine + Orthophosphate (R01126, EC 3.1.3.5). Catalysed by 5'-nucleotidase: NT5C1A (101521890), NT5C1B (101523837), NT5M (101527615), 101529936, NT5C (101533519), NT5DC4 (101534809), NT5C2 (101536313); 5'-nucleotidase: NT5E (101521296).
(3) From the substrate of step 1: AMP <=> Adenosine. AMP + H2O <=> Adenosine + Orthophosphate (R00183, EC 3.1.3.5). Catalysed by 5'-nucleotidase: NT5C1A, NT5C1B, NT5M, 101529936, NT5C, NT5DC4, NT5C2; 5'-nucleotidase: NT5E.
(4) Adenosine <=> Inosine. Adenosine + H2O <=> Inosine + Ammonia (R01560, EC 3.5.4.4). Catalysed by adenosine deaminase: ADA (101517821); purine-nucleoside/S-methyl-5'-thioadenosine phosphorylase / adenosine deaminase: 101532060, LACC1 (101532980).
(5) Inosine <=> Hypoxanthine. Inosine + Orthophosphate <=> Hypoxanthine + alpha-D-Ribose 1-phosphate (R01863, EC 2.4.2.1). Catalysed by purine-nucleoside phosphorylase: PNP (101524705), 101529442; purine-nucleoside/S-methyl-5'-thioadenosine phosphorylase / adenosine deaminase: 101532060, LACC1.
(6) Hypoxanthine <=> Xanthine. Hypoxanthine + NAD+ + H2O <=> Xanthine + NADH + H+ (R01768, EC 1.17.1.4). Catalysed by xanthine dehydrogenase/oxidase: XDH (101525501). Alternatively: Hypoxanthine + Oxygen + H2O <=> Xanthine + Hydrogen peroxide (R01769, EC 1.17.3.2). Catalysed by xanthine dehydrogenase/oxidase: XDH.
(7) Xanthine <=> Urate. Xanthine + NAD+ + H2O <=> Urate + NADH + H+ (R02103, EC 1.17.1.4). Catalysed by xanthine dehydrogenase/oxidase: XDH. Alternatively: Xanthine + H2O + Oxygen <=> Urate + Hydrogen peroxide (R02107, EC 1.17.3.2). Catalysed by xanthine dehydrogenase/oxidase: XDH.

Deoxyribonucleotide biosynthesis, ADP/GDP/CDP/UDP => dATP/dGTP/dCTP/dUTP (module M00053, complete in this genome):
(1) ADP <=> dADP. dADP + Thioredoxin disulfide + H2O <=> Thioredoxin + ADP (R02017, EC 1.17.4.1). Catalysed by ribonucleoside-diphosphate reductase subunit M1: RRM1 (101524574); ribonucleoside-diphosphate reductase subunit M2: RRM2 (101519755), RRM2B (101524779).
(2) dADP <=> dATP. ATP + dADP <=> ADP + dATP (R01137, EC 2.7.4.6). Catalysed by nucleoside-diphosphate kinase: NME6 (101519425), 101519623, NME3 (101519960), NME7 (101528481), NME4 (101533930), 105941499; adenylate/nucleoside-diphosphate kinase: AK9 (101522533).
(3) New starting compound: GDP <=> dGDP. dGDP + Thioredoxin disulfide + H2O <=> GDP + Thioredoxin (R02019, EC 1.17.4.1). Catalysed by ribonucleoside-diphosphate reductase subunit M1: RRM1; ribonucleoside-diphosphate reductase subunit M2: RRM2, RRM2B.
(4) dGDP <=> dGTP. ATP + dGDP <=> ADP + dGTP (R01857, EC 2.7.4.6). Catalysed by nucleoside-diphosphate kinase: NME6, 101519623, NME3, NME7, NME4, 105941499; adenylate/nucleoside-diphosphate kinase: AK9.
(5) New starting compound: CDP <=> dCDP. dCDP + Thioredoxin disulfide + H2O <=> Thioredoxin + CDP (R02024, EC 1.17.4.1). Catalysed by ribonucleoside-diphosphate reductase subunit M1: RRM1; ribonucleoside-diphosphate reductase subunit M2: RRM2, RRM2B.
(6) dCDP <=> dCTP. ATP + dCDP <=> ADP + dCTP (R02326, EC 2.7.4.6). Catalysed by nucleoside-diphosphate kinase: NME6, 101519623, NME3, NME7, NME4, 105941499; adenylate/nucleoside-diphosphate kinase: AK9.
(7) New starting compound: UDP <=> dUDP. dUDP + Thioredoxin disulfide + H2O <=> Thioredoxin + UDP (R02018, EC 1.17.4.1). Catalysed by ribonucleoside-diphosphate reductase subunit M1: RRM1; ribonucleoside-diphosphate reductase subunit M2: RRM2, RRM2B.
(8) dUDP <=> dUTP. ATP + dUDP <=> ADP + dUTP (R02331, EC 2.7.4.6). Catalysed by nucleoside-diphosphate kinase: NME6, 101519623, NME3, NME7, NME4, 105941499; adenylate/nucleoside-diphosphate kinase: AK9.

Glucuronate pathway (uronate pathway) (module M00014, complete in this genome):
(1) UDP-glucose <=> UDP-glucuronate. UDP-glucose + H2O + 2 NAD+ <=> UDP-glucuronate + 2 NADH + 2 H+ (R00286, EC 1.1.1.22). Catalysed by UDPglucose 6-dehydrogenase: UGDH (101521290).
(2) UDP-glucuronate <=> beta-D-Glucuronoside. UDP-glucuronate + ROH <=> UDP + beta-D-Glucuronoside (R01383, EC 2.4.1.17). Catalysed by glucuronosyltransferase: 101518979, 101519225, 101521271, 101521755, 101525627, 101526359, 101526841, 101527092, 101527508, 101527754, 101528265, 101528508, 101528743, 101533137, 118759004, 118759009.
(3) beta-D-Glucuronoside <=> D-Glucuronate. H2O + beta-D-Glucuronoside <=> D-Glucuronate + Alcohol (R01478, EC 3.2.1.31). Catalysed by beta-glucuronidase: GUSB (101522272); klotho: KL (101530742).
(4) D-Glucuronate <=> L-Gulonate. L-Gulonate + NADP+ <=> D-Glucuronate + NADPH + H+ (R01481, EC 1.1.1.2). Catalysed by alcohol dehydrogenase (NADP+): 101523257.
(5) L-Gulonate <=> 3-Dehydro-L-gulonate. L-Gulonate + NAD+ <=> 3-Dehydro-L-gulonate + NADH + H+ (R02640, EC 1.1.1.45). Catalysed by L-gulonate 3-dehydrogenase: CRYL1 (101517946).
(6) 3-Dehydro-L-gulonate <=> L-Xylulose. Reaction R01905. No gene is listed for this step.
(7) L-Xylulose <=> Xylitol. Xylitol + NADP+ <=> L-Xylulose + NADPH + H+ (R01904, EC 1.1.1.10). Catalysed by L-xylulose reductase: DCXR (101529220).
(8) Xylitol <=> D-Xylulose. Xylitol + NAD+ <=> D-Xylulose + NADH + H+ (R01896, EC 1.1.1.14). Catalysed by L-iditol 2-dehydrogenase: SORD (101518600).
(9) D-Xylulose <=> D-Xylulose 5-phosphate. ATP + D-Xylulose <=> ADP + D-Xylulose 5-phosphate (R01639, EC 2.7.1.17). Catalysed by xylulokinase: XYLB (101535370).

Heparan sulfate degradation (module M00078, complete in this genome):
(1) Heparan sulfate <=> (GlcA)2 (GlcN)1 (GlcNAc)1 (LIdoA)1 (S)4. Heparan sulfate + H2O <=> Heparan sulfate + G13034 (R07811, EC 3.2.1.166, 3.2.1.-). Catalysed by heparanase: HPSE (101525206); heparanase 2: HPSE2 (101534357).
(2) (GlcA)2 (GlcN)1 (GlcNAc)1 (LIdoA)1 (S)4 <=> (GlcA)2 (GlcN)1 (GlcNAc)1 (LIdoA)1 (S)3. G13034 + H2O <=> G13035 + Sulfate (R07812, EC 3.1.6.13). Catalysed by iduronate 2-sulfatase: IDS (101532056).
(3) (GlcA)2 (GlcN)1 (GlcNAc)1 (LIdoA)1 (S)3 <=> (GlcA)2 (GlcN)1 (GlcNAc)1 (S)3. G13035 + H2O <=> G13036 + L-Iduronic acid (R07813, EC 3.2.1.76). Catalysed by L-iduronidase: IDUA (101527037).
(4) (GlcA)2 (GlcN)1 (GlcNAc)1 (S)3 <=> (GlcA)2 (GlcN)1 (GlcNAc)1 (S)2. G13036 + H2O <=> G13037 + Sulfate (R07814, EC 3.10.1.1). Catalysed by N-sulfoglucosamine sulfohydrolase: SGSH (101518572).
(5) (GlcA)2 (GlcN)1 (GlcNAc)1 (S)2 <=> (GlcA)2 (GlcNAc)2 (S)2. Acetyl-CoA + G13037 <=> CoA + G13038 (R07815, EC 2.3.1.78). Catalysed by heparan-alpha-glucosaminide N-acetyltransferase: HGSNAT (101524261).
